A KEGG organism pathway
Organism: Mustela putorius furo (domestic ferret) (Eukaryotes > Animals > Mammals > Carnivora) (part 14 of 14)
Projected from a reference pathway through KEGG orthologs, so not all of it need apply to this organism.

Further reactions
Type IIIH glycolipid <=> Type IIIA glycolipid. UDP-N-acetyl-D-galactosamine + Type IIIH glycolipid <=> UDP + Type IIIA glycolipid (R06197, EC 2.4.1.40). Catalysed by histo-blood group ABO system transferase: 101679038, ABO, 106004543.
20-HETE <=> Arachidonate. Arachidonate + [Reduced NADPH---hemoprotein reductase] + Oxygen <=> 20-HETE + [Oxidized NADPH---hemoprotein reductase] + H2O (R07041, EC 1.14.14.80). Catalysed by long-chain fatty acid omega-monooxygenase: 101691931; long-chain fatty acid omega-monooxygenase: 101672647, 101673985, 101674954.
11H-14,15-EETA <=> 15(S)-HPETE. 15(S)-HPETE <=> 11H-14,15-EETA (R07043, EC 1.14.14.1). Catalysed by cytochrome P450 family 2 subfamily C: 101687589, 101688450; cytochrome P450 family 2 subfamily J: 101684683.
15(S)-HPETE <=> Arachidonate. Arachidonate + Oxygen <=> 15(S)-HPETE (R01593, EC 1.13.11.33). Catalysed by arachidonate 15-lipoxygenase: 101685913; arachidonate 15-lipoxygenase (second type) / 8-lipoxygenase (S-type): ALOX15B.
15(S)-HPETE <=> (15S)-15-Hydroxy-5,8,11-cis-13-trans-eicosatetraenoate. 2 Glutathione + 15(S)-HPETE <=> Glutathione disulfide + (15S)-15-Hydroxy-5,8,11-cis-13-trans-eicosatetraenoate + H2O (R07035, EC 1.11.1.12). Catalysed by phospholipid-hydroperoxide glutathione peroxidase: GPX4.
15(S)-HPETE <=> 15H-11,12-EETA (R07042, EC 1.14.14.1). Catalysed by cytochrome P450 family 2 subfamily C: 101687589, 101688450; cytochrome P450 family 2 subfamily J: 101684683.
15H-11,12-EETA <=> 11,12,15-THETA. 15H-11,12-EETA + H2O <=> 11,12,15-THETA (R07044, EC 1.14.14.1). Catalysed by cytochrome P450 family 2 subfamily J: 101684683.
11H-14,15-EETA <=> 11,14,15-THETA. 11H-14,15-EETA + H2O <=> 11,14,15-THETA (R07045, EC 1.14.14.1). Catalysed by cytochrome P450 family 2 subfamily J: 101684683.
19(S)-HETE <=> Arachidonate. Arachidonate + [Reduced NADPH---hemoprotein reductase] + Oxygen <=> 19(S)-HETE + [Oxidized NADPH---hemoprotein reductase] + H2O (R07046, EC 1.14.14.1, 1.14.14.80, 1.14.14.-). Catalysed by cytochrome P450 family 2 subfamily E1: 101673971; cytochrome P450 family 2 subfamily J: 101684683; long-chain fatty acid omega-monooxygenase: 101691931; long-chain fatty acid omega-monooxygenase: 101672647, 101673985, 101674954.
9(10)-EpOME <=> Linoleate. Linoleate + Oxygen + NADPH + H+ <=> 9(10)-EpOME + NADP+ + H2O (R07055, EC 1.14.14.1, 1.14.14.-). Catalysed by cytochrome P450 family 1 subfamily A2: 101677117; cytochrome P450 family 2 subfamily C: 101687589, 101688450; cytochrome P450 family 2 subfamily E1: 101673971; cytochrome P450 family 2 subfamily J: 101684683; cytochrome P450 family 3 subfamily A: 101673108, 101676428, 101676727, 101682130.
12(13)-EpOME <=> Linoleate. Linoleate + Oxygen + NADPH + H+ <=> 12(13)-EpOME + NADP+ + H2O (R07056, EC 1.14.14.1, 1.14.14.-). Catalysed by cytochrome P450 family 1 subfamily A2: 101677117; cytochrome P450 family 2 subfamily C: 101687589, 101688450; cytochrome P450 family 2 subfamily E1: 101673971; cytochrome P450 family 2 subfamily J: 101684683; cytochrome P450 family 3 subfamily A: 101673108, 101676428, 101676727, 101682130.
1-(1-Alkenyl)-sn-glycero-3-phosphoethanolamine <=> O-1-Alk-1-enyl-2-acyl-sn-glycero-3-phosphoethanolamine. O-1-Alk-1-enyl-2-acyl-sn-glycero-3-phosphoethanolamine + H2O <=> 1-(1-Alkenyl)-sn-glycero-3-phosphoethanolamine + Carboxylate (R07379, EC 3.1.1.4). Catalysed by secretory phospholipase A2: PLA2G2C, PLA2G2F, PLA2G12B, PLA2G2D, PLA2G5, PLA2G2E, PLA2G1B, PLA2G10, PLA2G12A, PLA2G3; phospholipase B1, membrane-associated: PLB1; cytosolic phospholipase A2: PLA2G4E, PLA2G4D, PLA2G4F, PLA2G4A, 101694107; calcium-independent phospholipase A2: PLA2G6; HRAS-like suppressor 3: 101675684, 101676773.
1-(1-Alkenyl)-sn-glycero-3-phosphoethanolamine <=> 1-(1-Alkenyl)-sn-glycerol. 1-(1-Alkenyl)-sn-glycero-3-phosphoethanolamine + H2O <=> 1-(1-Alkenyl)-sn-glycerol + Ethanolamine phosphate (R07380, EC 3.1.4.-). Catalysed by ectonucleotide pyrophosphatase/phosphodiesterase family member 6: ENPP6 (101688576).
1-(1-Alkenyl)-sn-glycero-3-phosphoethanolamine <=> 1-(1-Alkenyl)-sn-glycero-3-phosphate. 1-(1-Alkenyl)-sn-glycero-3-phosphoethanolamine + H2O <=> 1-(1-Alkenyl)-sn-glycero-3-phosphate + Ethanolamine (R07388, EC 3.1.4.39). Catalysed by ectonucleotide pyrophosphatase/phosphodiesterase family member 2: ENPP2 (101694164); lysophospholipase D: GDPD1 (101682548), GDPD3 (101683360).
(R)-Lipoate <=> Lipoyl-AMP. ATP + (R)-Lipoate <=> Diphosphate + Lipoyl-AMP (R07770, EC 6.3.1.20). Catalysed by medium-chain acyl-CoA ligase / lipoate-activating enzyme: ACSM1.
4-Fluoromuconolactone <=> 2-Maleylacetate. 4-Fluoromuconolactone + H2O <=> 2-Maleylacetate + Hydrofluoric acid (R08121, EC 3.1.1.45). Catalysed by carboxymethylenebutenolidase: CMBL.
9-cis-Retinol <=> 9-cis-Retinal. 9-cis-Retinol + NAD+ <=> 9-cis-Retinal + NADH + H+ (R08382, EC 1.1.1.315). Catalysed by 11-cis-retinol dehydrogenase / 3alpha-hydroxysteroid dehydrogenase: RDH5.
9-cis-Retinal <=> 9-cis-Retinoic acid. 9-cis-Retinal + Oxygen + H2O <=> 9-cis-Retinoic acid + Hydrogen peroxide (R08384, EC 1.2.3.1). Catalysed by aldehyde oxidase: 101693479, AOX1.
9-cis-Retinal <=> 9-cis-Retinoic acid. 9-cis-Retinal + NAD+ + H2O <=> 9-cis-Retinoic acid + NADH + H+ (R08385, EC 1.2.1.36). Catalysed by retinal dehydrogenase: ALDH1A2, ALDH1A1, ALDH1A3.
9-cis-Retinol <=> 9-cis-Retinal. 9-cis-Retinol + NADP+ <=> 9-cis-Retinal + NADPH + H+ (R08383, EC 1.1.1.-). Catalysed by dehydrogenase/reductase SDR family member 4: 101670438; retinol dehydrogenase 11: RDH11; retinol dehydrogenase 12: RDH12.
5alpha-Pregnane-3,20-dione <=> Allopregnanolone. 5alpha-Pregnane-3,20-dione + NADPH + H+ <=> Allopregnanolone + NADP+ (R08957, EC 1.1.1.213). Catalysed by aldo-keto reductase family 1 member C3: 101678776.
Allopregnanolone <=> 5alpha-Pregnane-3alpha,17alpha-diol-20-one. Allopregnanolone + [Reduced NADPH---hemoprotein reductase] + Oxygen <=> 5alpha-Pregnane-3alpha,17alpha-diol-20-one + [Oxidized NADPH---hemoprotein reductase] + H2O (R13213, EC 1.14.14.19). Catalysed by steroid 17alpha-monooxygenase / 17alpha-hydroxyprogesterone deacetylase: 101671806.
5alpha-Pregnan-20alpha-ol-3-one <=> 5alpha-Pregnane-3alpha,20alpha-diol. 5alpha-Pregnan-20alpha-ol-3-one + NADPH + H+ <=> 5alpha-Pregnane-3alpha,20alpha-diol + NADP+ (R08960, EC 1.1.1.213). Catalysed by aldo-keto reductase family 1 member C3: 101678776.
N-Acetyl-D-galactosamine <=> N-Acetyl-alpha-D-galactosamine 1-phosphate. N-Acetyl-D-galactosamine + ATP <=> N-Acetyl-alpha-D-galactosamine 1-phosphate + ADP (R08967, EC 2.7.1.157). Catalysed by N-acetylgalactosamine kinase: GALK2 (101691578).
Links Long-chain acyl-CoA and CoA. Long-chain acyl-CoA + H2O <=> Long-chain fatty acid + CoA (R09450, EC 3.1.2.2). Catalysed by acyl-coenzyme A thioesterase 1/2/4: 101671638, 101683267, 106003324; acyl-coenzyme A thioesterase THEM4: THEM4 (101677035); acyl-coenzyme A thioesterase 7: ACOT7; acyl-coenzyme A thioesterase THEM5: THEM5 (101683063); acyl-coenzyme A thioesterase MBLAC2: MBLAC2 (101685418).
Prostaglandin F2alpha <=> Prostaglandin H2. Thioredoxin + Prostaglandin H2 <=> Thioredoxin disulfide + Prostaglandin F2alpha (R09506, EC 1.11.1.20). Catalysed by prostamide/prostaglandin F2alpha synthase: PRXL2B (101684965).
FADH2 <=> FAD. FAD + NADPH + H+ <=> FADH2 + NADP+ (R09520, EC 1.5.1.30). Catalysed by biliverdin reductase / flavin reductase: BLVRB.
Phosphatidylinositol-3,4,5-trisphosphate <=> 1-Phosphatidyl-1D-myo-inositol 3,4-bisphosphate. Phosphatidylinositol-3,4,5-trisphosphate + H2O <=> 1-Phosphatidyl-1D-myo-inositol 3,4-bisphosphate + Orthophosphate (R09827, EC 3.1.3.36, 3.1.3.86). Catalysed by inositol polyphosphate 5-phosphatase INPP5B/F: OCRL, INPP5B; phosphatidylinositol-3,4,5-trisphosphate 5-phosphatase 1: INPP5D (101689592); phosphatidylinositol-3,4,5-trisphosphate 5-phosphatase 2: INPPL1 (101685946); inositol polyphosphate 5-phosphatase INPP5E: INPP5E; synaptojanin: SYNJ1, SYNJ2.
Leukotriene C4 <=> Leukotriene D4. Leukotriene C4 + H2O <=> Leukotriene D4 + L-Glutamate (R09875, EC 3.4.19.14). Catalysed by gamma-glutamyltranspeptidase / glutathione hydrolase / leukotriene-C4 hydrolase: GGT1, GGT5.
2,3-Epoxymenaquinone <=> Menaquinol. 2,3-Epoxymenaquinone + Gla protein + H2O <=> Menaquinol + Gla protein precursor + CO2 + Oxygen (R09991, EC 4.1.1.90). Catalysed by vitamin K-dependent gamma-carboxylase: GGCX.
2,3-Epoxymenaquinone <=> Menaquinone. 2,3-Epoxymenaquinone + Dithiothreitol <=> Menaquinone + Oxidized dithiothreitol + H2O (R09992, EC 1.17.4.4). Catalysed by vitamin-K-epoxide reductase (warfarin-sensitive): VKORC1, VKORC1L1.
Linamarin <=> Acetone cyanohydrin. Linamarin + H2O <=> Acetone cyanohydrin + beta-D-Glucose (R10040, EC 3.2.1.21). Catalysed by beta-glucosidase: 101690769.
N-Acetylaspartylglutamylglutamate <=> N-Acetylaspartylglutamate. N-Acetylaspartylglutamylglutamate + H2O <=> N-Acetylaspartylglutamate + L-Glutamate (R10688, EC 3.4.17.21). Catalysed by glutamate carboxypeptidase II (folate hydrolase 1): FOLH1B (101694251).
N-Acetylaspartylglutamate <=> N-Acetyl-L-aspartate. ATP + N-Acetyl-L-aspartate + L-Glutamate <=> ADP + Orthophosphate + N-Acetylaspartylglutamate (R10678, EC 6.3.2.41, 6.3.2.42). Catalysed by beta-citrylglutamate/N-acetylaspartylglutamate synthase: RIMKLB; N-acetylaspartylglutamate/N-acetylaspartylglutamylglutamate synthase: RIMKLA (101690597).
N-Acetylaspartylglutamate <=> N-Acetyl-L-aspartate. N-Acetylaspartylglutamate + H2O <=> N-Acetyl-L-aspartate + L-Glutamate (R10687, EC 3.4.17.21). Catalysed by glutamate carboxypeptidase II (folate hydrolase 1): FOLH1B.
N-Acetylaspartylglutamylglutamate <=> N-Acetylaspartylglutamate. ATP + N-Acetylaspartylglutamate + L-Glutamate <=> ADP + Orthophosphate + N-Acetylaspartylglutamylglutamate (R10693, EC 6.3.2.42). Catalysed by N-acetylaspartylglutamate/N-acetylaspartylglutamylglutamate synthase: RIMKLA.
Very-long-chain (3R)-3-hydroxyacyl-CoA <=> Very-long-chain 3-oxoacyl-CoA. Very-long-chain (3R)-3-hydroxyacyl-CoA + NADP+ <=> Very-long-chain 3-oxoacyl-CoA + NADPH + H+ (R10826, EC 1.1.1.330). Catalysed by 17beta-estradiol 17-dehydrogenase / very-long-chain 3-oxoacyl-CoA reductase: HSD17B12.
Very-long-chain (3R)-3-hydroxyacyl-CoA <=> Very-long-chain trans-2,3-dehydroacyl-CoA. Very-long-chain (3R)-3-hydroxyacyl-CoA <=> Very-long-chain trans-2,3-dehydroacyl-CoA + H2O (R10827, EC 4.2.1.134). Catalysed by very-long-chain (3R)-3-hydroxyacyl-CoA dehydratase: HACD1 (101672443), HACD2 (101678207), HACD4 (101679392), HACD3 (101686296).
1-Phosphatidyl-1D-myo-inositol 3,5-bisphosphate <=> 1-Phosphatidyl-1D-myo-inositol 5-phosphate. 1-Phosphatidyl-1D-myo-inositol 3,5-bisphosphate + H2O <=> 1-Phosphatidyl-1D-myo-inositol 5-phosphate + Orthophosphate (R10928, EC 3.1.3.95). Catalysed by myotubularin: MTM1; myotubularin-related protein 1/2: MTMR1 (101670331), MTMR2 (101688187); myotubularin-related protein 3/4: MTMR3 (101675054), MTMR4 (101688623); myotubularin-related protein 6/7/8: MTMR6 (101682671), MTMR7 (101694397); myotubularin-related protein 14: MTMR14 (101691252).
1-Phosphatidyl-1D-myo-inositol 5-phosphate <=> 1-Phosphatidyl-D-myo-inositol 4,5-bisphosphate. ATP + 1-Phosphatidyl-1D-myo-inositol 5-phosphate <=> ADP + 1-Phosphatidyl-D-myo-inositol 4,5-bisphosphate (R05803, EC 2.7.1.149). Catalysed by 1-phosphatidylinositol-5-phosphate 4-kinase: PIP4K2A (101681531), PIP4K2B (101682055), PIP4K2C (101691664).
(S)-2-Aminobutanoate <=> 2-Oxobutanoate. (S)-2-Aminobutanoate + 2-Oxoglutarate <=> 2-Oxobutanoate + L-Glutamate (R10991, EC 2.6.1.42). Catalysed by branched-chain amino acid aminotransferase: BCAT1, BCAT2.
(S)-2-Aminobutanoate <=> 2-Oxobutanoate. L-Alanine + 2-Oxobutanoate <=> Pyruvate + (S)-2-Aminobutanoate (R10992, EC 2.6.1.44). Catalysed by alanine-glyoxylate transaminase / (R)-3-amino-2-methylpropionate-pyruvate transaminase: AGXT2.
(S)-2-Aminobutanoate <=> gamma-L-Glutamyl-L-2-aminobutyrate. ATP + L-Glutamate + (S)-2-Aminobutanoate <=> ADP + Orthophosphate + gamma-L-Glutamyl-L-2-aminobutyrate (R10993, EC 6.3.2.2). Catalysed by glutamate---cysteine ligase catalytic subunit: GCLC; glutamate---cysteine ligase regulatory subunit: GCLM.
gamma-L-Glutamyl-L-2-aminobutyrate <=> Ophthalmate. ATP + gamma-L-Glutamyl-L-2-aminobutyrate + Glycine <=> ADP + Orthophosphate + Ophthalmate (R10994, EC 6.3.2.3). Catalysed by glutathione synthase: GSS.
Isomaltose <=> D-Glucose. Isomaltose + H2O <=> alpha-D-Glucose + D-Glucose (R01718, EC 3.2.1.10). Catalysed by sucrase-isomaltase: SI.
1-Phosphatidyl-1D-myo-inositol 3,5-bisphosphate <=> 1-Phosphatidyl-1D-myo-inositol 3-phosphate. 1-Phosphatidyl-1D-myo-inositol 3,5-bisphosphate + H2O <=> 1-Phosphatidyl-1D-myo-inositol 3-phosphate + Orthophosphate (R12124, EC 3.1.3.-). Catalysed by phosphatidylinositol 3,5-bisphosphate 5-phosphatase: FIG4 (101692520).
Polyprenol <=> Dolichol. Dolichol + NADP+ <=> Polyprenol + NADPH + H+ (R12299, EC 1.3.1.94). Catalysed by 3-oxo-5-alpha-steroid 4-dehydrogenase 3 / polyprenol reductase: SRD5A3.
Dolichol <=> Dolichyl phosphate. CTP + Dolichol <=> CDP + Dolichyl phosphate (R01018, EC 2.7.1.108). Catalysed by dolichol kinase: DOLK (101675215).
Dolichol <=> Dolichal. Dolichol + NADP+ <=> Dolichal + NADPH + H+ (R13403, EC 1.1.1.441). Catalysed by polyprenol dehydrogenase [NAD(P)H]: DHRSX (101693353).
Dolichal <=> ditrans,polycis-Polyprenal. Dolichal + NADP+ <=> ditrans,polycis-Polyprenal + NADPH + H+ (R13444, EC 1.3.1.94). Catalysed by 3-oxo-5-alpha-steroid 4-dehydrogenase 3 / polyprenol reductase: SRD5A3.
C22972 <=> C22966 + Hexadecanoic acid. C22972 + H2O <=> C22966 + Hexadecanoic acid (R12687, EC 3.-.-.-). Catalysed by GPI inositol-deacylase: PGAP1.
C22966 <=> C22967. C22966 + H2O <=> C22967 + Unsaturated fatty acid (R13395, EC 3.1.1.-). Catalysed by post-GPI attachment to proteins factor 3: PGAP3.
Daidzin <=> Daidzein. Daidzin + H2O <=> Daidzein + beta-D-Glucose (R13051, EC 3.2.1.21). Catalysed by beta-glucosidase: 101690769.
Sialyl-3-paragloboside <=> IV4GalNAcb-SPG ganglioside. Sialyl-3-paragloboside + UDP-N-acetyl-D-galactosamine <=> IV4GalNAcb-SPG ganglioside + UDP (R13169, EC 2.4.1.165). Catalysed by beta-1,4-N-acetylgalactosaminyltransferase 2: B4GALNT2 (101675259).
Globo-H <=> Globo-A. Globo-H + UDP-N-acetyl-D-galactosamine <=> Globo-A + UDP (R13171, EC 2.4.1.40). Catalysed by histo-blood group ABO system transferase: 101679038, ABO, 106004543.
Globo-H <=> Globo-B. Globo-H + UDP-D-galactose <=> Globo-B + UDP (R13172, EC 2.4.1.37). Catalysed by histo-blood group ABO system transferase: 101679038, ABO, 106004543.
5alpha-Pregnane-3,20-dione <=> 5alpha-Pregnan-17alpha-ol-3,20-dione. 5alpha-Pregnane-3,20-dione + [Reduced NADPH---hemoprotein reductase] + Oxygen <=> 5alpha-Pregnan-17alpha-ol-3,20-dione + [Oxidized NADPH---hemoprotein reductase] + H2O (R13212, EC 1.14.14.19). Catalysed by steroid 17alpha-monooxygenase / 17alpha-hydroxyprogesterone deacetylase: 101671806.
(GlcN)1 (Man)3 (EtN)2 (P)2 (protein)1 (Ino-P)1 <=> (GalNAc)1 (GlcN)1 (Man)3 (EtN)2 (P)2 (protein)1 (Ino-P)1. UDP-N-acetyl-D-galactosamine + G13046 <=> UDP + G13350 (R13390). Catalysed by post-GPI attachment to proteins factor 4: PGAP4 (101673826).
(GalNAc)1 (GlcN)1 (Man)3 (EtN)2 (P)2 (protein)1 (Ino-P)1 <=> (Gal)1 (GalNAc)1 (GlcN)1 (Man)3 (EtN)2 (P)2 (protein)1 (Ino-P)1. UDP-D-galactose + G13350 <=> UDP + G13351 (R13391, EC 2.4.1.62). Catalysed by ganglioside galactosyltransferase: B3GALT4.
Polyprenol <=> ditrans,polycis-Polyprenal. Polyprenol + NAD+ <=> ditrans,polycis-Polyprenal + NADH + H+ (R13402, EC 1.1.1.441). Catalysed by polyprenol dehydrogenase [NAD(P)H]: DHRSX.
21-Deoxycortisol <=> 11beta-Hydroxyandrost-4-ene-3,17-dione. 21-Deoxycortisol + [Reduced NADPH---hemoprotein reductase] + Oxygen <=> 11beta-Hydroxyandrost-4-ene-3,17-dione + Acetate + [Oxidized NADPH---hemoprotein reductase] + H2O (R13460, EC 1.14.14.32). Catalysed by steroid 17alpha-monooxygenase / 17alpha-hydroxyprogesterone deacetylase: 101671806.
Acyl-[acyl-carrier protein] + Malonyl-[acyl-carrier protein] <=> 3-Oxoacyl-[acyl-carrier protein] + CO2 + Acyl-carrier protein (R02768, EC 2.3.1.179). Catalysed by 3-oxoacyl-[acyl-carrier-protein] synthase II: OXSM.

Other genes on the map
101674608: cytochrome c1, heme protein, mitochondrial [K00413]
101694055: cytochrome b-c1 complex subunit 1, mitochondrial [K00414]
101672152: cytochrome b-c1 complex subunit 2, mitochondrial [K00415]
101685926: LOW QUALITY PROTEIN: cytochrome b-c1 complex subunit 2, mitochondrial-like [K00415]
101681748: cytochrome b-c1 complex subunit 6, mitochondrial isoform X1 [K00416]
101680018: cytochrome b-c1 complex subunit 7 [K00417]
101683221: cytochrome b-c1 complex subunit 8 [K00418]
101677535: cytochrome b-c1 complex subunit 9 isoform X1 [K00419]
101690736: cytochrome b-c1 complex subunit 10 [K00420]
SCD5 (101674601): stearoyl-CoA desaturase 5 [K00507; EC 1.14.19.1]
SCD (101676778): acyl-CoA desaturase isoform X1 [K00507; EC 1.14.19.1]
B3GAT1 (101672751): galactosylgalactosylxylosylprotein 3-beta-glucuronosyltransferase 1 isoform X1 [K00735; EC 2.4.1.135]
ST6GAL2 (101684375): beta-galactoside alpha-2,6-sialyltransferase 2 [K00779; EC 2.4.3.1]
ATP4A (106003277): potassium-transporting ATPase alpha chain 1 [K01542; EC 7.2.2.19]
ATP4B (101689957): potassium-transporting ATPase subunit beta isoform X2 [K01543; EC 7.2.2.19]
ATP12A (101692909): potassium-transporting ATPase alpha chain 2 [K01544; EC 7.2.2.19]
GLCE (101670150): D-glucuronyl C5-epimerase [K01793; EC 5.1.3.17]
ATP5PB (101683533): ATP synthase F(0) complex subunit B1, mitochondrial [K02127]
ATP5MC1 (101672934): ATP synthase F(0) complex subunit C1, mitochondrial isoform X1 [K02128]
ATP5MC2 (101673943): LOW QUALITY PROTEIN: ATP synthase F(0) complex subunit C2, mitochondrial [K02128]
ATP5MC3 (101690076): ATP synthase F(0) complex subunit C3, mitochondrial [K02128]
106005210: LOW QUALITY PROTEIN: uncharacterized protein LOC106005210 [K02128]
106006495: LOW QUALITY PROTEIN: ATP synthase F(0) complex subunit C2, mitochondrial-like [K02128]
ATP5MF (106003393): ATP synthase subunit f, mitochondrial [K02130]
ATP5PF (101678985): ATP synthase-coupling factor 6, mitochondrial [K02131]
ATP5F1A (101673376): ATP synthase subunit alpha, mitochondrial [K02132]
ATP5F1B (101670112): ATP synthase subunit beta, mitochondrial [K02133; EC 7.1.2.2]
ATP5F1D (101677101): ATP synthase subunit delta, mitochondrial [K02134]
ATP5F1C (101689814): ATP synthase subunit gamma, mitochondrial isoform X1 [K02136]
ATP5PO (101677485): ATP synthase subunit O, mitochondrial [K02137]
ATP5PD (101693434): ATP synthase subunit d, mitochondrial [K02138]
ATP5MG (101677563): ATP synthase subunit g, mitochondrial [K02140]
ATP6V1H (101686046): V-type proton ATPase subunit H isoform X1 [K02144]
ATP6V1A (101693688): V-type proton ATPase catalytic subunit A [K02145; EC 7.1.2.2]
ATP6V0D1 (101679622): V-type proton ATPase subunit d 1 [K02146]
ATP6V0D2 (101681578): V-type proton ATPase subunit d 2 [K02146]
ATP6V1B1 (101680216): V-type proton ATPase subunit B, kidney isoform [K02147]
ATP6V1B2 (101685732): V-type proton ATPase subunit B, brain isoform [K02147]
ATP6V1C1 (101681880): V-type proton ATPase subunit C 1 isoform X2 [K02148]
ATP6V1C2 (101685576): V-type proton ATPase subunit C 2 isoform X1 [K02148]
ATP6V1D (101692279): V-type proton ATPase subunit D [K02149]
ATP6V1E2 (101680354): V-type proton ATPase subunit E 2 [K02150]
ATP6V1E1 (101684224): V-type proton ATPase subunit E 1 [K02150]
ATP6V1F (101692655): V-type proton ATPase subunit F [K02151]
ATP6V1G3 (101680374): V-type proton ATPase subunit G 3 isoform X2 [K02152]
ATP6V1G1 (101684114): V-type proton ATPase subunit G 1 [K02152]
ATP6V1G2 (101687910): V-type proton ATPase subunit G 2 isoform X1 [K02152]
ATP6V0E2 (101674759): V-type proton ATPase subunit e 2 [K02153]
ATP6V0E1 (101692369): V-type proton ATPase subunit e 1 [K02153]
TCIRG1 (101680291): V-type proton ATPase 116 kDa subunit a isoform 3 [K02154]
ATP6V0A2 (101684126): V-type proton ATPase 116 kDa subunit a isoform 2 isoform X1 [K02154]
ATP6V0A4 (101685334): V-type proton ATPase 116 kDa subunit a isoform 4 [K02154]
ATP6V0A1 (101689588): V-type proton ATPase 116 kDa subunit a isoform 1 isoform X2 [K02154]
ATP6V0C (101687498): V-type proton ATPase 16 kDa proteolipid subunit [K02155]
101682452: cytochrome c oxidase assembly protein subunit 11 [K02258]
101669993: cytochrome c oxidase assembly protein subunit 17 [K02260]
101676075: cytochrome c oxidase subunit 4 isoform 2, mitochondrial isoform X1 [K02263]
101680163: cytochrome c oxidase subunit 4 isoform 1, mitochondrial [K02263]
101679783: cytochrome c oxidase subunit 5A, mitochondrial [K02264]
101684324: cytochrome c oxidase subunit 5B, mitochondrial [K02265]
101679257: cytochrome c oxidase subunit 6A1, mitochondrial [K02266]
106003852: cytochrome c oxidase subunit 6A2, mitochondrial [K02266]
101670731: cytochrome c oxidase subunit 6B2 [K02267]
101689659: cytochrome c oxidase subunit 6B1 [K02267]
101693169: cytochrome c oxidase subunit 6C [K02268]
COX7A2L (101672219): cytochrome c oxidase subunit 7A-related protein, mitochondrial [K02270]
101682432: cytochrome c oxidase subunit 7A1, mitochondrial [K02270]
101693652: cytochrome c oxidase subunit 7A2, mitochondrial [K02270]
101672021: cytochrome c oxidase subunit 7B, mitochondrial [K02271]
101691909: cytochrome c oxidase subunit 7B2, mitochondrial [K02271]
GNPDA2 (101690311): glucosamine-6-phosphate isomerase 2 [K02564; EC 3.5.99.6]
GNPDA1 (101691371): glucosamine-6-phosphate isomerase 1 isoform X2 [K02564; EC 3.5.99.6]
NDST1 (101680192): bifunctional heparan sulfate N-deacetylase\/N-sulfotransferase 1 [K02576; EC 3.5.1.-, 2.8.2.8]
NDST2 (101688818): bifunctional heparan sulfate N-deacetylase\/N-sulfotransferase 2 isoform X1 [K02577; EC 3.5.1.-, 2.8.2.8]
NDST3 (101686055): bifunctional heparan sulfate N-deacetylase\/N-sulfotransferase 3 isoform X1 [K02578; EC 3.5.1.-, 2.8.2.8]
NDST4 (101692992): bifunctional heparan sulfate N-deacetylase\/N-sulfotransferase 4 isoform X1 [K02579; EC 3.5.1.-, 2.8.2.8]
SLC33A1 (101675917): acetyl-coenzyme A transporter 1 [K03372; EC 2.3.1.-]
ATP6V0B (101687174): V-type proton ATPase 21 kDa proteolipid subunit isoform X1 [K03661]
ATP6AP1 (101692925): V-type proton ATPase subunit S1 [K03662]
ST3GAL6 (101681891): type 2 lactosamine alpha-2,3-sialyltransferase isoform X1 [K03792; EC 2.4.3.6]
NDUFS4 (101674933): NADH dehydrogenase [ubiquinone] iron-sulfur protein 4, mitochondrial [K03937]
NDUFS5 (101684469): NADH dehydrogenase [ubiquinone] iron-sulfur protein 5 [K03938]
NDUFS6 (101688718): NADH dehydrogenase [ubiquinone] iron-sulfur protein 6, mitochondrial [K03939]
101692362: NADH dehydrogenase [ubiquinone] iron-sulfur protein 6, mitochondrial-like [K03939]
NDUFV3 (101679801): NADH dehydrogenase [ubiquinone] flavoprotein 3, mitochondrial [K03944]
NDUFA1 (101683103): NADH dehydrogenase [ubiquinone] 1 alpha subcomplex subunit 1 [K03945]
NDUFA2 (101681305): NADH dehydrogenase [ubiquinone] 1 alpha subcomplex subunit 2 [K03946]
101671885: NADH dehydrogenase [ubiquinone] 1 alpha subcomplex subunit 3-like [K03947]
NDUFA3 (101678258): NADH dehydrogenase [ubiquinone] 1 alpha subcomplex subunit 3 [K03947]
COXFA4 (101671166): cytochrome c oxidase subunit NDUFA4 [K03948]
COXFA4L2 (101678946): NADH dehydrogenase [ubiquinone] 1 alpha subcomplex subunit 4-like 2 [K03948]
NDUFA5 (101688416): NADH dehydrogenase [ubiquinone] 1 alpha subcomplex subunit 5 [K03949]
NDUFA6 (101673253): NADH dehydrogenase [ubiquinone] 1 alpha subcomplex subunit 6 [K03950]
NDUFA7 (101686920): NADH dehydrogenase [ubiquinone] 1 alpha subcomplex subunit 7 [K03951]
NDUFA8 (101675000): NADH dehydrogenase [ubiquinone] 1 alpha subcomplex subunit 8 [K03952]
NDUFA9 (101680168): NADH dehydrogenase [ubiquinone] 1 alpha subcomplex subunit 9, mitochondrial [K03953]
NDUFA10 (101693615): NADH dehydrogenase [ubiquinone] 1 alpha subcomplex subunit 10, mitochondrial [K03954]
NDUFAB1 (101679477): acyl carrier protein, mitochondrial [K03955]
101682163: acyl carrier protein, mitochondrial [K03955]
NDUFA11 (101684673): NADH dehydrogenase [ubiquinone] 1 alpha subcomplex subunit 11 [K03956]
NDUFB1 (101694062): NADH dehydrogenase [ubiquinone] 1 beta subcomplex subunit 1 [K03957]
NDUFB2 (101674641): NADH dehydrogenase [ubiquinone] 1 beta subcomplex subunit 2, mitochondrial isoform X2 [K03958]
NDUFB3 (101683892): NADH dehydrogenase [ubiquinone] 1 beta subcomplex subunit 3 [K03959]
NDUFB4 (101691663): NADH dehydrogenase [ubiquinone] 1 beta subcomplex subunit 4 [K03960]
NDUFB5 (101687434): NADH dehydrogenase [ubiquinone] 1 beta subcomplex subunit 5, mitochondrial [K03961]
NDUFB6 (101688606): NADH dehydrogenase [ubiquinone] 1 beta subcomplex subunit 6 [K03962]
NDUFB7 (101675882): NADH dehydrogenase [ubiquinone] 1 beta subcomplex subunit 7 [K03963]
NDUFB8 (101675804): NADH dehydrogenase [ubiquinone] 1 beta subcomplex subunit 8, mitochondrial [K03964]
NDUFB9 (101682240): NADH dehydrogenase [ubiquinone] 1 beta subcomplex subunit 9 isoform X1 [K03965]
NDUFB10 (101681324): NADH dehydrogenase [ubiquinone] 1 beta subcomplex subunit 10 [K03966]
NDUFC1 (101691647): NADH dehydrogenase [ubiquinone] 1 subunit C1, mitochondrial [K03967]
NDUFC2 (101678403): NADH dehydrogenase [ubiquinone] 1 subunit C2 [K03968]
GPAA1 (101693949): GPI-anchor transamidase subunit GAA1 [K05289]
PIGK (101675734): GPI-anchor transamidase subunit K [K05290]
PIGS (101687303): GPI-anchor transamidase subunit S [K05291]
PIGT (101686906): GPI-anchor transamidase subunit T [K05292]
PIGU (101675565): GPI-anchor transamidase subunit U [K05293]
101690488: cytochrome c [K08738]
106003371: cytochrome c [K08738]
B4GALNT3 (101673160): beta-1,4-N-acetylgalactosaminyltransferase 3 isoform X1 [K09656; EC 2.4.1.244]
B4GALNT4 (101671138): N-acetyl-beta-glucosaminyl-glycoprotein 4-beta-N-acetylgalactosaminyltransferase 1 [K09657; EC 2.4.1.244]
CHST8 (101692573): carbohydrate 4-sulfotransferase 8 [K09672; EC 2.8.2.-]
CHST9 (101687855): carbohydrate 4-sulfotransferase 9 [K09673; EC 2.8.2.-]
CHST10 (101687022): carbohydrate 3-sulfotransferase 10 [K09674; EC 2.8.2.-]
B3GAT2 (101672086): LOW QUALITY PROTEIN: galactosylgalactosylxylosylprotein 3-beta-glucuronosyltransferase 2 [K10157; EC 2.4.1.135]
FADS1 (101676081): fatty acid desaturase 1 isoform X1 [K10224; EC 1.14.19.44]
NDUFB11 (101682983): NADH dehydrogenase [ubiquinone] 1 beta subcomplex subunit 11, mitochondrial [K11351]
NDUFA12 (101674482): NADH dehydrogenase [ubiquinone] 1 alpha subcomplex subunit 12 [K11352]
NDUFA13 (101679389): LOW QUALITY PROTEIN: NADH dehydrogenase [ubiquinone] 1 alpha subcomplex subunit 13 [K11353]
PDHX (101685299): dihydrolipoamide dehydrogenase-binding protein of pyruvate dehydrogenase complex [K13997]
PFKFB1 (101691241): 6-phosphofructo-2-kinase\/fructose-2, 6-bisphosphatase 1 isoform X1 [K19028; EC 2.7.1.105, 3.1.3.46]
PFKFB2 (101694036): 6-phosphofructo-2-kinase\/fructose-2, 6-bisphosphatase 2 isoform X1 [K19029; EC 2.7.1.105, 3.1.3.46]
PFKFB4 (101679895): 6-phosphofructo-2-kinase\/fructose-2, 6-bisphosphatase 4 [K19030; EC 2.7.1.105, 3.1.3.46]
FAHD2A (101675690): fumarylacetoacetate hydrolase domain-containing protein 2A [K29029; EC 5.3.2.2]

This pathway is Metabolic pathways - Mustela putorius furo (domestic ferret).
KEGG pathway mpuf01100

Modules complete in this genome
Steroid hormone biosynthesis, cholesterol => pregnenolone => progesterone (M00107)
C19/C18-Steroid hormone biosynthesis, pregnenolone => androstenedione => estrone (M00110)
Serine biosynthesis, glycerate-3P => serine (M00020)
GABA (gamma-Aminobutyrate) shunt (M00027)
Thyroid hormone biosynthesis, tyrosine => triiodothyronine/thyroxine (M00043)
Urea cycle (M00029)
Methionine degradation (M00035)
Ubiquinone biosynthesis, eukaryotes, 4-hydroxybenzoate + polyprenyl-PP => ubiquinone (M00128)
Ascorbate biosynthesis, animals, glucose-1P => ascorbate (M00129)
Pyrimidine degradation, uracil => beta-alanine, thymine => 3-aminoisobutanoate (M00046)
De novo purine biosynthesis, PRPP + glutamine => IMP (M00048)
Adenine ribonucleotide biosynthesis, IMP => ADP,ATP (M00049)
Guanine ribonucleotide biosynthesis, IMP => GDP,GTP (M00050)
Pyrimidine ribonucleotide biosynthesis, UMP => UDP/UTP,CDP/CTP (M00052)
Inositol phosphate metabolism, PI=> PIP2 => Ins(1,4,5)P3 => Ins(1,3,4,5)P4 (M00130)
Inositol phosphate metabolism, Ins(1,3,4,5)P4 => Ins(1,3,4)P3 => myo-inositol (M00131)
Inositol phosphate metabolism, Ins(1,3,4)P3 => phytate (M00132)
Polyamine biosynthesis, arginine => ornithine => putrescine (M00134)
Lysine degradation, lysine => saccharopine => acetoacetyl-CoA (M00032)
Deoxyribonucleotide biosynthesis, ADP/GDP/CDP/UDP => dATP/dGTP/dCTP/dUTP (M00053)
Methionine salvage pathway (M00034)
Leucine degradation, leucine => acetoacetate + acetyl-CoA (M00036)
beta-Oxidation, acyl-CoA synthesis (M00086)
GABA biosynthesis, eukaryotes, putrescine => GABA (M00135)
GPI-anchor biosynthesis, core oligosaccharide (M00065)
Lactosylceramide biosynthesis (M00066)
C1-unit interconversion, eukaryotes (M00141)
N-glycan precursor biosynthesis (M00055)
O-glycan biosynthesis, mucin type core (M00056)
Glycosaminoglycan biosynthesis, linkage tetrasaccharide (M00057)
Glycosaminoglycan biosynthesis, chondroitin sulfate backbone (M00058)
Glycosaminoglycan biosynthesis, heparan sulfate backbone (M00059)
Cysteine biosynthesis, homocysteine + serine => cysteine (M00338)
Melatonin biosynthesis, animals, tryptophan => serotonin => melatonin (M00037)
Tryptophan metabolism, tryptophan => kynurenine => 2-aminomuconate (M00038)
Catecholamine biosynthesis, tyrosine => dopamine => noradrenaline => adrenaline (M00042)
Tyrosine degradation, tyrosine => homogentisate (M00044)
Histidine degradation, histidine => N-formiminoglutamate => glutamate (M00045)
Creatine pathway (M00047)
NADH dehydrogenase (ubiquinone) Fe-S protein/flavoprotein complex, mitochondria (M00143)
NADH dehydrogenase (ubiquinone) 1 alpha subcomplex (M00146)
NADH dehydrogenase (ubiquinone) 1 beta subcomplex (M00147)
Succinate dehydrogenase (ubiquinone) (M00148)
Citrate cycle, first carbon oxidation, oxaloacetate => 2-oxoglutarate (M00010)
Citrate cycle, second carbon oxidation, 2-oxoglutarate => oxaloacetate (M00011)
Glycolysis, core module involving three-carbon compounds (M00002)
Gluconeogenesis, oxaloacetate => fructose-6P (M00003)
Pentose phosphate pathway (Pentose phosphate cycle) (M00004)
PRPP biosynthesis, ribose-5P => PRPP (M00005)
Pentose phosphate pathway, oxidative phase, glucose-6P => ribulose-5P (M00006)
Glycolysis (Embden-Meyerhof pathway), glucose => pyruvate (M00001)
Glutathione biosynthesis, glutamate => glutathione (M00118)
Fatty acid elongation in endoplasmic reticulum (M00415)
Pentose phosphate pathway, non-oxidative phase, fructose-6P => ribose-5P (M00007)
Citrate cycle (TCA cycle, Krebs cycle) (M00009)
Cholecalciferol biosynthesis (M00103)
Conjugated bile acid biosynthesis, cholate => taurocholate/glycocholate (M00106)
Glucuronate pathway (uronate pathway) (M00014)
Proline biosynthesis, glutamate => proline (M00015)
Coenzyme A biosynthesis, pantothenate => CoA (M00120)
Acylglycerol degradation (M00098)
Sphingosine biosynthesis (M00099)
Sphingosine degradation (M00100)
Cholesterol biosynthesis, FPP => cholesterol (M00101)
Propanoyl-CoA metabolism, propanoyl-CoA => succinyl-CoA (M00741)
UDP-Glc biosynthesis, Glc => UDP-Glc (M00549)
Betaine biosynthesis, choline => betaine (M00555)
Glycine cleavage system (M00621)
Galactose degradation, Leloir pathway, galactose => alpha-D-glucose-1P (M00632)
UDP-Gal biosynthesis, Gal => UDP-Gal (M00554)
Sulfoglycolipids biosynthesis, ceramide/1-alkyl-2-acylglycerol => sulfatide/seminolipid (M00067)
Glycosphingolipid biosynthesis, globo-series, LacCer => Gb4Cer (M00068)
Glycosphingolipid biosynthesis, ganglio series, LacCer => GT3 (M00069)
Glycosphingolipid biosynthesis, lacto-series, LacCer => Lc4Cer (M00070)
Glycosphingolipid biosynthesis, neolacto-series, LacCer => nLc4Cer (M00071)
N-glycosylation by oligosaccharyltransferase (M00072)
N-glycan precursor trimming (M00073)
N-glycan biosynthesis, complex type (M00075)
Dermatan sulfate degradation (M00076)
Chondroitin sulfate degradation (M00077)
V-type ATPase, eukaryotes (M00160)
Heparan sulfate degradation (M00078)
Keratan sulfate degradation (M00079)
Fatty acid biosynthesis, initiation (M00082)
Fatty acid biosynthesis, elongation (M00083)
Pyruvate oxidation, pyruvate => acetyl-CoA (M00307)
Fatty acid elongation in mitochondria (M00085)
beta-Oxidation (M00087)
Triacylglycerol biosynthesis (M00089)
Phosphatidylcholine (PC) biosynthesis, choline => PC (M00090)
Phosphatidylcholine (PC) biosynthesis, PE => PC (M00091)
Phosphatidylethanolamine (PE) biosynthesis, ethanolamine => PE (M00092)
Ceramide biosynthesis (M00094)
beta-Oxidation, peroxisome, VLCFA (M00861)
Heme biosynthesis, animals and fungi, glycine => heme (M00868)
Tetrahydrobiopterin biosynthesis, GTP => BH4 (M00842)
Arginine biosynthesis, ornithine => arginine (M00844)
Glycogen degradation, glycogen => glucose-6P (M00855)
Glycogen biosynthesis, glucose-1P => glycogen/starch (M00854)
Lipoic acid biosynthesis, eukaryotes, octanoyl-ACP => dihydrolipoyl-H (M00882)
Lipoic acid biosynthesis, animals and bacteria, octanoyl-ACP => dihydrolipoyl-H => dihydrolipoyl-E2 (M00883)
Molybdenum cofactor biosynthesis, GTP => molybdenum cofactor (M00880)
UDP-GlcNAc biosynthesis, eukaryotes, Fru-6P => UDP-GlcNAc (M00892)
O-glycan biosynthesis, mannose type (core M3) (M00872)
beta-Oxidation, peroxisome, tri/dihydroxycholestanoyl-CoA => choloyl/chenodeoxycholoyl-CoA (M00862)
Pyrimidine deoxyribonucleotide biosynthesis, UDP => dTTP (M00938)
Proline degradation, proline => glutamate (M00970)
Proline metabolism (M00972)
Guanine ribonucleotide degradation, GMP => Urate (M00959)
CMP-Neu5Ac/Neu5Gc biosynthesis, animals, UDP-GlcNAc => CMP-Neu5Ac => CMP-Neu5Gc (M00955)
Betaine metabolism, animals, betaine => glycine (M00974)
Adenine ribonucleotide degradation, AMP => Urate (M00958)
NAD biosynthesis, tryptophan => quinolinate => NAD (M00912)
GDP-L-Fuc biosynthesis, GDP-Man => GDP-L-Fuc (M01016)
C19-Steroid hormone biosynthesis (androgen backdoor pathway), pregnenolone => androsterone => dihydrotestosterone (M00977)
GPI-anchor remodeling (M00983)
UDP-GlcNAc biosynthesis, GlcNAc => UDP-GlcNAc (M01003)
GDP-Man biosynthesis, Man => GDP-Man (M01015)
GDP-L-Fuc biosynthesis, L-Fuc => GDP-L-Fuc (M01001)
GDP-Man biosynthesis, Fru-6P => GDP-Man (M01000)
C19-Steroid hormone biosynthesis, pregnenolone => testosterone => dihydrotestosterone (M00976)

Related pathways
Glycolysis / Gluconeogenesis; Citrate cycle (TCA cycle); Pentose phosphate pathway; Pentose and glucuronate interconversions; Fructose and mannose metabolism; Galactose metabolism; Ascorbate and aldarate metabolism; Fatty acid biosynthesis; Fatty acid elongation; Fatty acid degradation; Steroid biosynthesis; Primary bile acid biosynthesis; Ubiquinone and other terpenoid-quinone biosynthesis; Steroid hormone biosynthesis; Oxidative phosphorylation; Arginine biosynthesis; Purine metabolism; Caffeine metabolism; Pyrimidine metabolism; Alanine, aspartate and glutamate metabolism; Glycine, serine and threonine metabolism; Cysteine and methionine metabolism; Valine, leucine and isoleucine degradation; Valine, leucine and isoleucine biosynthesis; Lysine degradation; Arginine and proline metabolism; Histidine metabolism; Tyrosine metabolism; Phenylalanine metabolism; Tryptophan metabolism; Phenylalanine, tyrosine and tryptophan biosynthesis; beta-Alanine metabolism; Taurine and hypotaurine metabolism; Phosphonate and phosphinate metabolism; Selenocompound metabolism; D-Amino acid metabolism; Glutathione metabolism; Starch and sucrose metabolism; N-Glycan biosynthesis; Other glycan degradation; Mucin type O-glycan biosynthesis; Various types of N-glycan biosynthesis; Other types of O-glycan biosynthesis; Mannose type O-glycan biosynthesis; Amino sugar and nucleotide sugar metabolism; Neomycin, kanamycin and gentamicin biosynthesis; Glycosaminoglycan degradation; Glycosaminoglycan biosynthesis - chondroitin sulfate / dermatan sulfate; Glycosaminoglycan biosynthesis - keratan sulfate; Glycosaminoglycan biosynthesis - heparan sulfate / heparin; Glycerolipid metabolism; Inositol phosphate metabolism; Glycosylphosphatidylinositol (GPI)-anchor biosynthesis; Glycerophospholipid metabolism; Ether lipid metabolism; Arachidonic acid metabolism; Linoleic acid metabolism; alpha-Linolenic acid metabolism; Sphingolipid metabolism; Glycosphingolipid biosynthesis - lacto and neolacto series; Glycosphingolipid biosynthesis - globo and isoglobo series; Glycosphingolipid biosynthesis - ganglio series; Pyruvate metabolism; Glyoxylate and dicarboxylate metabolism; Propanoate metabolism; Butanoate metabolism; One carbon pool by folate; Thiamine metabolism; Riboflavin metabolism; Vitamin B6 metabolism; Nicotinate and nicotinamide metabolism; Pantothenate and CoA biosynthesis; Biotin metabolism; Lipoic acid metabolism; Folate biosynthesis; Retinol metabolism; Porphyrin metabolism; Terpenoid backbone biosynthesis; Nitrogen metabolism; Sulfur metabolism; Metabolism of xenobiotics by cytochrome P450; Drug metabolism - cytochrome P450; Drug metabolism - other enzymes; Biosynthesis of unsaturated fatty acids
